876091.0 (lanl/friendlyNets): Valine, leucine and isoleucine degradation
Organism: uncultured Oscillibacter sp.
6 reactions and 3 genes.
The model file names no subsystems; reactions are grouped by the subsystem or pathway that their identifiers have in BiGG, VMH, KEGG or MetaCyc, so a group may be only a fragment of its pathway.

1. L-Isoleucine:2-oxoglutarate aminotransferase (rxn01575_c0), EC 2.6.1.42
   L-Isoleucine + 2-Oxoglutarate <-> 3MOP + L-Glutamate  (cytosol)
   Genes: SCJ88144.1

2. L-Valine:2-oxoglutarate aminotransferase (rxn00903_c0), EC 2.6.1.42, 2.6.1.6
   L-Valine + 2-Oxoglutarate <-> L-Glutamate + 3-Methyl-2-oxobutanoate  (cytosol)
   Genes: SCJ88144.1

3. L-Leucine:2-oxoglutarate aminotransferase (rxn00806_c0), EC 2.6.1.42, 2.6.1.6, 2.6.1.67
   2-Oxoglutarate + L-Leucine <-> 4MOP + L-Glutamate  (cytosol)
   Genes: SCJ88144.1

4. (S)-3-Hydroxyisobutyryl-CoA hydro-lyase (rxn02949_c0), EC 4.2.1.17
   Methacrylyl-CoA + H2O <-> (S)-3-Hydroxyisobutyryl-CoA  (cytosol)
   Genes: SCJ84370.1

5. (2S,3S)-3-Hydroxy-2-methylbutanoyl-CoA hydro-liase (rxn02934_c0), EC 4.2.1.17
   2-methyl-3-hydroxy-butyryl-CoA <-> Tiglyl-CoA + H2O  (cytosol)
   Genes: SCJ84370.1

6. acetyl-CoA:propanoyl-CoA 2-C-acetyltransferase (rxn00676_c0), EC 2.3.1.16, 2.3.1.9
   Acetyl-CoA + Propionyl-CoA <-> 2-Methylacetoacetyl-CoA + CoA  (cytosol)
   Genes: SCJ83615.1